# De Novo Triacylglycerol Biosynthesis TG(14:1(9Z)/20:2(11Z,14Z)/22:6(4Z,7Z,10Z,13Z,16Z,19Z)) (SMP0088648, PW089667)

Organism: Rattus norvegicus
Category: Metabolic

## Description
A triglyceride (TG, triacylglycerol, TAG, or triacylglyceride) is an ester derived from glycerol and three fatty acids. Triglycerides are the main constituents of body fat in humans and other animals, as well as vegetable fat. They are also present in the blood to enable the bidirectional transference of adipose fat and blood glucose from the liver, and are a major component of human skin oils (Wikipedia). De novo biosynthesis of triglycerides is also known as the phosphatidic acid pathway, and it is mainly associated with the liver and adipose tissue. All membrane-localized enzymes are coloured dark green in the image. First, dihydroxyacetone phosphate (or glycerone phosphate) from glycolysis is used by the cytosolic enzyme glycerol-3-phosphate dehydrogenase [NAD(+)] to synthesize sn-glycerol 3-phosphate. Second, the mitochondrial outer membrane enzyme glycerol-3-phosphate acyltransferase esterifies an acyl-group to the sn-1 position of sn-glycerol 3-phosphate to form 1-acyl-sn-glycerol 3-phosphate (lysophosphatidic acid or LPA). The next three steps are localized to the endoplasmic reticulum membrane. The enzyme 1-acyl-sn-glycerol-3-phosphate acyltransferase converts LPA into phosphatidic acid (1,2-diacyl-sn-glycerol 3-phosphate) by esterifying an acyl-group to the sn-2 position of the glycerol backbone. Next, magnesium-dependent phosphatidate phosphatase catalyzes the conversion of phosphatidic acid into diacylglycerol. Last, the enzyme diacylglycerol O-acyltransferase synthesizes triacylglycerol from diacylglycerol and a fatty acyl-CoA.

## Steps
1. NADH + Dihydroxyacetone phosphate + Hydrogen Ion => NAD + Glycerol 3-phosphate; enzyme: Glycerol-3-phosphate dehydrogenase [NAD(+)], cytoplasmic (Gpd1l)
2. Myristoleoyl-CoA + Glycerol 3-phosphate => Coenzyme A + LPA(14:1(9Z)/0:0); enzyme: Glycerol-3-phosphate acyltransferase 2, mitochondrial (Gpat2)
3. Transport: LPA(14:1(9Z)/0:0) [Mitochondrial Outer Membrane] => LPA(14:1(9Z)/0:0) [Endoplasmic Reticulum Membrane]
4. LPA(14:1(9Z)/0:0) + Eicosadienoyl-CoA => Coenzyme A + PA(14:1(9Z)/20:2(11Z,14Z)); enzyme: 1-acylglycerol-3-phosphate O-acyltransferase 1
5. PA(14:1(9Z)/20:2(11Z,14Z)) + Water => DG(14:1(9Z)/20:2(11Z,14Z)/0:0) + Phosphate; enzyme: Lipin 2
6. DG(14:1(9Z)/20:2(11Z,14Z)/0:0) + Docosahexaenoyl-CoA => Coenzyme A + TG(14:1(9Z)/20:2(11Z,14Z)/22:6(4Z,7Z,10Z,13Z,16Z,19Z)); enzyme: Diacylglycerol O-acyltransferase (Dgat1)

## Linked pathways
Glycolysis via Dihydroxyacetone phosphate

## Proteins
Glycerol-3-phosphate dehydrogenase [NAD(+)] (Gpd1l, D3ZAP9); Glycerol-3-phosphate acyltransferase 2, mitochondrial (Gpat2, D3ZI76); 1-acylglycerol-3-phosphate O-acyltransferase 1; Lipin 2; Diacylglycerol O-acyltransferase 1 (Dgat1, Q9ERM3)

## Metabolites
Coenzyme A; DG(14:1(9Z)/20:2(11Z,14Z)/0:0); Dihydroxyacetone phosphate; Docosahexaenoyl-CoA; Eicosadienoyl-CoA; Glycerol 3-phosphate; Hydrogen Ion; LPA(14:1(9Z)/0:0); Myristoleoyl-CoA; NAD; NADH; PA(14:1(9Z)/20:2(11Z,14Z)); Phosphate; TG(14:1(9Z)/20:2(11Z,14Z)/22:6(4Z,7Z,10Z,13Z,16Z,19Z)); Water